Alanine and Aspartate Metabolism in Vibrio natriegens
Subsystem of Vibrio-natriegens-CCUG16371-LB-M9 (27410/27410-2020-group-project-group-7_vibrio-natriegens), a genome-scale metabolic model of Vibrio natriegens. It holds 10 reactions and 13 genes.
The model file names no subsystems; reactions are grouped by the subsystem or pathway that their identifiers have in BiGG, VMH, KEGG or MetaCyc, so a group may be only a fragment of its pathway.

1. Alanine racemase, EC 5.1.1.1
   L-Alanine ⇌ D-Alanine  (cytosol)
   Genes: WP_081281028.1

2. D-Amino acid dehydrogenase, EC 1.4.99.1
   D-Alanine + FAD + H2O → FADH2 + Ammonium + Pyruvate  (cytosol)
   Genes: WP_065301998.1

3. L-alanine transaminase, EC 2.6.1.2
   2-Oxoglutarate + L-Alanine ⇌ L-Glutamate + Pyruvate  (cytosol)
   Genes: WP_014231230.1 or WP_065303091.1 or WP_065303339.1

4. Aspartate transaminase, EC 2.6.1.1
   2-Oxoglutarate + L-Aspartate ⇌ L-Glutamate + Oxaloacetate  (cytosol)
   Genes: WP_014232358.1 or WP_065303091.1 or WP_065303253.1

5. E L-alanine-alpha-keto acid aminotransferase, EC 2.6.1.12
   L-Alanine + Oxaloacetate ⇌ L-Aspartate + Pyruvate  (cytosol)
   Genes: WP_065302935.1

6. Asparagine synthase (glutamine-hydrolysing), EC 6.3.5.4
   L-Aspartate + ATP + L-Glutamine + H2O → AMP + L-Asparagine + L-Glutamate + H+ + Diphosphate  (cytosol)
   Genes: WP_014231131.1

7. L-asparaginase, EC 3.5.1.38
   L-Asparagine + H2O → L-Aspartate + Ammonium  (cytosol)
   Genes: WP_014232580.1 or WP_065300295.1

8. L-aspartase, EC 4.3.1.1
   L-Aspartate → Fumarate + Ammonium  (cytosol)
   Genes: WP_065302972.1

9. Aspartate semialdehyde dehydrogenase  irreversible, EC 1.2.1.11
   4-Phospho-L-aspartate + H+ + NADPH → L-Aspartate 4-semialdehyde + NADP+ + Phosphate  (cytosol)
   Genes: WP_065302697.1

10. L-asparaginase, EC 3.5.1.38
   L-Asparagine + H2O → L-Aspartate + Ammonium  (periplasm)
   Genes: WP_014232580.1